One subsystem of AGORA2 Enterococcus faecium 7330884 2, a genome-scale metabolic model of Enterococcus faecium 7330884 2, version 2.01: 5 reactions and 5 genes.

1. Hydroxymethylglutaryl CoA synthase, EC 2.3.3.10
   CoA + H+ + Hydroxymethylglutaryl-CoA <-> Acetoacetyl-CoA + Acetyl-CoA + H2O  (cytosol)
   Genes: SEM_RS11315
   MetaNetX MNXR100660

2. Mevalonate Kinase (ATP) Cytosol
   ATP + (R)-mevalonate -> (R)-5-phosphonatomevalonate(3-) + ADP + H+  (cytosol)
   Genes: SEM_RS04225
   MetaNetX MNXR3507

3. Phosphomevalonate Kinase, Cytosol
   (R)-5-phosphonatomevalonate(3-) + ATP -> (R)-5-Diphosphomevalonate + ADP  (cytosol)
   Genes: SEM_RS04215
   MetaNetX MNXR69766

4. Diphosphomevalonate Decarboxylase, Cytosol
   (R)-5-Diphosphomevalonate + ATP -> ADP + CO2 + Isopentenyl diphosphate + phosphate  (cytosol)
   Genes: SEM_RS04220
   MetaNetX MNXR68753

5. Isopentenyl-Diphosphate D-Isomerase, EC 5.3.3.2
   Isopentenyl diphosphate <-> Dimethylallyl diphosphate  (cytosol)
   Genes: SEM_RS04210
   Rhea 23287; KEGG R01123; MetaNetX MNXR100796

Genes: SEM_RS04220, SEM_RS11315, SEM_RS04210, SEM_RS04225, SEM_RS04215

Subsystem: Squalene and cholesterol synthesis